De Novo Triacylglycerol Biosynthesis TG(18:0/16:1(9Z)/20:4(8Z,11Z,14Z,17Z)) (SMP0018439, PW019314)

Organism: Homo sapiens
Category: Metabolic

Summary
A triglyceride (TG, triacylglycerol, TAG, or triacylglyceride) is an ester derived from glycerol and three fatty acids. Triglycerides are the main constituents of body fat in humans and other animals, as well as vegetable fat. They are also present in the blood to enable the bidirectional transference of adipose fat and blood glucose from the liver, and are a major component of human skin oils. (Wikipedia) De novo biosynthesis of triglycerides is also known as the phosphatidic acid pathway, and it is mainly associated with the liver and adipose tissue. All membrane-localized enzymes are coloured dark green in the image. First, dihydroxyacetone phosphate (or glycerone phosphate) from glycolysis is used by the cytosolic enzyme glycerol-3-phosphate dehydrogenase [NAD(+)] to synthesize sn-glycerol 3-phosphate. Second, the mitochondrial outer membrane enzyme glycerol-3-phosphate acyltransferase esterifies an acyl-group to the sn-1 position of sn-glycerol 3-phosphate to form 1-acyl-sn-glycerol 3-phosphate (lysophosphatidic acid or LPA). The next three steps are localized to the endoplasmic reticulum membrane. The enzyme 1-acyl-sn-glycerol-3-phosphate acyltransferase converts LPA into phosphatidic acid (1,2-diacyl-sn-glycerol 3-phosphate) by esterifying an acyl-group to the sn-2 position of the glycerol backbone. Next, magnesium-dependent phosphatidate phosphatase catalyzes the conversion of phosphatidic acid into diacylglycerol. Last, the enzyme diacylglycerol O-acyltransferase synthesizes triacylglycerol from diacylglycerol and a fatty acyl-CoA.

Reactions
1. NADH + Dihydroxyacetone phosphate + Hydrogen Ion => NAD + Glycerol 3-phosphate; catalyst: Glycerol-3-phosphate dehydrogenase [NAD(+)], cytoplasmic (GPD1)
2. Stearoyl-CoA + Glycerol 3-phosphate => Coenzyme A + LPA(18:0/0:0); catalyst: Glycerol-3-phosphate acyltransferase 1, mitochondrial (GPAM)
3. LPA(18:0/0:0) + Palmitoleyl-CoA => Coenzyme A + PA(18:0/16:1(9Z)); catalyst: 1-acyl-sn-glycerol-3-phosphate acyltransferase alpha (AGPAT1)
4. Water + PA(18:0/16:1(9Z)) => DG(18:0/16:1(9Z)/0:0) + Phosphate; catalyst: Phosphatidate phosphatase LPIN1 (LPIN1)
5. DG(18:0/16:1(9Z)/0:0) + Eicosatetraenoyl-CoA => Coenzyme A + TG(18:0/16:1(9Z)/20:4(8Z,11Z,14Z,17Z)); catalyst: Diacylglycerol O-acyltransferase 1 (DGAT1)

Linked pathways
Glycolysis via Dihydroxyacetone phosphate

Proteins
Glycerol-3-phosphate acyltransferase 1, mitochondrial (GPAM, Q9HCL2); Glycerol-3-phosphate dehydrogenase [NAD(+)], cytoplasmic (GPD1, P21695); 1-acyl-sn-glycerol-3-phosphate acyltransferase alpha (AGPAT1, Q99943); Diacylglycerol O-acyltransferase 1 (DGAT1, O75907); Phosphatidate phosphatase LPIN1 (LPIN1, Q14693)

Metabolites
Coenzyme A; DG(18:0/16:1(9Z)/0:0); Dihydroxyacetone phosphate; Eicosatetraenoyl-CoA; Glycerol 3-phosphate; Hydrogen Ion; LPA(18:0/0:0); NAD; NADH; PA(18:0/16:1(9Z)); Palmitoleyl-CoA; Phosphate; Stearoyl-CoA; TG(18:0/16:1(9Z)/20:4(8Z,11Z,14Z,17Z)); Water

References
PMID 18238778, PMID 21873652, PMID 16214399, PMID 8944226, PMID 24549054, PMID 7772607, PMID 14702039, PMID 17974005